A KEGG organism pathway
Organism: Helicobacter pylori Puno120 (Prokaryotes > Bacteria > Campylobacterota > Helicobacter)
The steps and any description are KEGG's general ones. This genome's genes are matched to them by orthology.

Interactions and regulation (reference wiring, genes placed by orthology):
- Key: -> activation, -| inhibition, => induced expression, =| repressed expression, --- binding, -+- dissociation, ..> indirect effect, -/- lost interaction, ... state change.
- beta-Lactam antibiotics -| HPPN120_02950 [mrcA]; HPPN120_07935 [mrdA]; HPPN120_07890 [ftsI]; the complex of HPPN120_03005 [acrB] + HPPN120_03000 [acrA] + HPPN120_02995 [tolC]/HPPN120_07295 [tolC]

Genes:
- HPPN120_03000: membrane fusion protein of the hefABC efflux system HefB [K03585]
- HPPN120_03005: cytoplasmic pump protein of the hefABC efflux system HefC [K18138]
- HPPN120_02995: outer-membrane protein of the hefABC efflux system HefA [K12340]
- HPPN120_07295: lipase-like protein [K12340]
- HPPN120_02950: penicillin-binding protein 1A [K05366; EC 2.4.99.28, 3.4.16.4]
- HPPN120_07935: penicillin-binding protein 2 [K05515; EC 3.4.16.4]
- HPPN120_07890: cell division protein [K03587; EC 3.4.16.4]

The pathway described above: beta-Lactam resistance - Helicobacter pylori Puno120
KEGG pathway hep01501
Class: Human Diseases > Drug resistance: antimicrobial

The beta-lactam antibiotics are the most widely used group of antibiotics, which exert their effect by interfering with the structural crosslinking of peptidoglycans in bacterial cell walls. Over the past decades, a rapid increase in the number of beta-lactam-resistant clinical isolates is observed. Bacterial resistance to beta-lactam antibiotics can be achieved by any of the following strategies: producing inactivating enzymes called beta-lactamases, altering the beta-lactam targets of penicillin-binding proteins (PBPs), reducing transport of beta-lactams into the periplasmic space via changes in porins, and using the mechanisms for exclusion of beta-lactams by way of efflux pumps. Resistance may result from intrinsic properties of organisms, through gene mutations, and through plasmid- and transposon-specified genes.
